One subsystem of Model Exported from COBRA Toolbox (emilpaulitz/PCM), a genome-scale metabolic model of an organism or community that the file does not name: 4 reactions and 2 genes.

reaction | equation | compartment | EC | gene rule | PMID
alpha-D-Glucose 6-phosphate ketol-isomerase | alpha-D-Glucose 6-phosphate => D-Fructose 6-phosphate | chloroplast | 5.3.1.9 | ATBur_0_4G31710 | -
alpha-D-Glucose 6-phosphate ketol-isomerase (reversible) | D-Fructose 6-phosphate => alpha-D-Glucose 6-phosphate | chloroplast | 5.3.1.9 | ATBur_0_4G31710 | -
ATP:D-fructose 6-phosphotransferase (reversible) | Adenosine 5-diphosphate + D-Fructose 6-phosphate => Adenosine 5-triphosphate + H+, proton + beta-D-Fructose | chloroplast | - | ATBur_0_1G59030 | -
ATP:D-fructose 6-phosphotransferase | Adenosine 5-triphosphate + H+, proton + beta-D-Fructose => Adenosine 5-diphosphate + D-Fructose 6-phosphate | chloroplast | - | ATBur_0_1G59030 | -

Genes: ATBur_0_4G31710, ATBur_0_1G59030

Subsystem: MetaCyc:sucrose degradation III (sucrose invertase)